3,8-divinyl-chlorophyllide a biosynthesis I (aerobic, light-dependent) in an organism that the file does not name
Subsystem of halo_metacycmodel_80 (Halo-GEM), a genome-scale metabolic model of an organism that the file does not name. It holds 4 reactions and 4 genes.

1. uroporphyrinogen-III decarboxylase;uroporphyrinogen decarboxylase;uroporphyrinogen III decarboxylase (UROGENDECARBOX-RXN), EC 4.1.1.37
   4 H+ + uroporphyrinogen-III -> 4 CO2 + coproporphyrinogen III  (system)
   Genes: g1741

2. coproporphyrinogen III oxidase;coproporphyrinogen-III oxidase (RXN0-1461), EC 1.3.3.3
   coproporphyrinogen III + oxygen + 2 H+ -> 2 CO2 + protoporphyrinogen IX + 2 H2O  (system)
   Genes: g2580

3. protoporphyrinogen oxidase;protoporphyrinogen IX oxidase (PROTOPORGENOXI-RXN), EC 1.3.3.4
   3 oxygen + protoporphyrinogen IX -> 3 hydrogen peroxide + protoporphyrin IX  (system)
   Genes: g1906

4. magnesium chelatase (RXN1F-20), EC 6.6.1.1
   ATP + Mg2+ + protoporphyrin IX + H2O -> ADP + Mg-protoporphyrin + 3 H+ + phosphate  (system)
   Genes: g3455

Genes: g3455, g2580, g1741, g1906